A KEGG organism pathway
Organism: Agrobacterium rubi (Prokaryotes > Bacteria > Alphaproteobacteria > Agrobacterium) (part 2 of 2)
Genes are placed on KEGG's reference pathway by orthology. The organism may not use every step.

## Reaction sequence 13
Step 5: New starting compound: D-Ribulose 5-phosphate => L-3,4-Dihydroxybutan-2-one 4-phosphate. D-Ribulose 5-phosphate <=> L-3,4-Dihydroxybutan-2-one 4-phosphate + Formate (R07281, EC 4.1.99.12). Catalysed by 3,4-dihydroxy 2-butanone 4-phosphate synthase: ribB (G6M88_21590); 3,4-dihydroxy 2-butanone 4-phosphate synthase / GTP cyclohydrolase II: ribB.
Step 6: 5-Amino-6-(1-D-ribitylamino)uracil + L-3,4-Dihydroxybutan-2-one 4-phosphate => 6,7-Dimethyl-8-(D-ribityl)lumazine. 5-Amino-6-(1-D-ribitylamino)uracil + L-3,4-Dihydroxybutan-2-one 4-phosphate <=> 6,7-Dimethyl-8-(D-ribityl)lumazine + 2 H2O + Orthophosphate (R04457, EC 2.5.1.78). Catalysed by 6,7-dimethyl-8-ribityllumazine synthase: G6M88_02570.
Step 7: 6,7-Dimethyl-8-(D-ribityl)lumazine => Riboflavin. 2 6,7-Dimethyl-8-(D-ribityl)lumazine <=> Riboflavin + 5-Amino-6-(1-D-ribitylamino)uracil (R00066, EC 2.5.1.9). Catalysed by riboflavin synthase: G6M88_02580.
Step 8: Riboflavin => FMN. ATP + Riboflavin <=> ADP + FMN (R00549, EC 2.7.1.26). Catalysed by riboflavin kinase / FMN adenylyltransferase: G6M88_10470.
Step 9: FMN => FAD. ATP + FMN <=> Diphosphate + FAD (R00161, EC 2.7.7.2). Catalysed by riboflavin kinase / FMN adenylyltransferase: G6M88_10470.

## Reaction sequence 14 (genes listed for only part of it)
Step 1: Malonyl-[acyl-carrier protein] => Malonyl-[acp] methyl ester. Reaction R09543. No gene is listed for this step.
Step 2: Malonyl-[acp] methyl ester => 3-Ketoglutaryl-[acp] methyl ester. Malonyl-[acp] methyl ester + Malonyl-[acyl-carrier protein] <=> 3-Ketoglutaryl-[acp] methyl ester + CO2 + Acyl-carrier protein (R10115, EC 2.3.1.179, 2.3.1.41). Catalysed by 3-oxoacyl-[acyl-carrier-protein] synthase I: G6M88_00595, fabB (G6M88_08650); 3-oxoacyl-[acyl-carrier-protein] synthase II: G6M88_01355, G6M88_01360, fabF (G6M88_12810).
Step 3: 3-Ketoglutaryl-[acp] methyl ester => 3-Hydroxyglutaryl-[acp] methyl ester. 3-Ketoglutaryl-[acp] methyl ester + NADPH + H+ <=> 3-Hydroxyglutaryl-[acp] methyl ester + NADP+ (R10116, EC 1.1.1.100). Catalysed by 3-oxoacyl-[acyl-carrier protein] reductase: G6M88_12225, fabG (G6M88_12800), G6M88_14575, G6M88_15845, G6M88_22225, G6M88_22240, G6M88_22415, G6M88_23435, G6M88_24245.
Step 4: 3-Hydroxyglutaryl-[acp] methyl ester => Enoylglutaryl-[acp] methyl ester. 3-Hydroxyglutaryl-[acp] methyl ester <=> Enoylglutaryl-[acp] methyl ester + H2O (R10117, EC 4.2.1.59). Catalysed by 3-hydroxyacyl-[acyl-carrier-protein] dehydratase: fabZ (G6M88_00295), G6M88_01365.
Step 5: Enoylglutaryl-[acp] methyl ester => Glutaryl-[acp] methyl ester. Enoylglutaryl-[acp] methyl ester + NADPH + H+ <=> Glutaryl-[acp] methyl ester + NADP+ (R10118, EC 1.3.1.10). Catalysed by enoyl-[acyl-carrier protein] reductase I: fabI (G6M88_08655), fabI (G6M88_10920).
Step 6: Glutaryl-[acp] methyl ester => 3-Ketopimeloyl-[acp] methyl ester. Glutaryl-[acp] methyl ester + Malonyl-[acyl-carrier protein] <=> 3-Ketopimeloyl-[acp] methyl ester + CO2 + Acyl-carrier protein (R10119, EC 2.3.1.179, 2.3.1.41). Catalysed by 3-oxoacyl-[acyl-carrier-protein] synthase I: G6M88_00595, fabB; 3-oxoacyl-[acyl-carrier-protein] synthase II: G6M88_01355, G6M88_01360, fabF.
Step 7: 3-Ketopimeloyl-[acp] methyl ester => 3-Hydroxypimeloyl-[acp] methyl ester. 3-Ketopimeloyl-[acp] methyl ester + NADPH + H+ <=> 3-Hydroxypimeloyl-[acp] methyl ester + NADP+ (R10120, EC 1.1.1.100). Catalysed by 3-oxoacyl-[acyl-carrier protein] reductase: G6M88_12225, fabG, G6M88_14575, G6M88_15845, G6M88_22225, G6M88_22240, G6M88_22415, G6M88_23435, G6M88_24245.
Step 8: 3-Hydroxypimeloyl-[acp] methyl ester => Enoylpimeloyl-[acp] methyl ester. 3-Hydroxypimeloyl-[acp] methyl ester <=> Enoylpimeloyl-[acp] methyl ester + H2O (R10121, EC 4.2.1.59). Catalysed by 3-hydroxyacyl-[acyl-carrier-protein] dehydratase: fabZ, G6M88_01365.
Step 9: Enoylpimeloyl-[acp] methyl ester => Pimeloyl-[acyl-carrier protein] methyl ester. Enoylpimeloyl-[acp] methyl ester + NADPH + H+ <=> Pimeloyl-[acyl-carrier protein] methyl ester + NADP+ (R10122, EC 1.3.1.10). Catalysed by enoyl-[acyl-carrier protein] reductase I: fabI.
Step 10: Pimeloyl-[acyl-carrier protein] methyl ester => Pimeloyl-[acyl-carrier protein]. Reaction R09725. No gene is listed for this step.

## Reaction sequence 15 (genes listed for only part of it)
Step 1: Chorismate <=> 4-Hydroxybenzoate. Reaction R01302. No gene is listed for this step.
Step 2: 4-Hydroxybenzoate + all-trans-Polyprenyl diphosphate => 4-Hydroxy-3-polyprenylbenzoate. all-trans-Polyprenyl diphosphate + 4-Hydroxybenzoate <=> 4-Hydroxy-3-polyprenylbenzoate + Diphosphate (R05000, EC 2.5.1.39). Catalysed by 4-hydroxybenzoate polyprenyltransferase: G6M88_10775.
Step 3: 4-Hydroxy-3-polyprenylbenzoate => 2-Polyprenylphenol. 2-Polyprenylphenol + CO2 <=> 4-Hydroxy-3-polyprenylbenzoate (R04985, EC 4.1.1.98). Catalysed by flavin prenyltransferase: G6M88_15160.
Step 4: 2-Polyprenylphenol => 2-Polyprenyl-6-hydroxyphenol. Reaction R08768. No gene is listed for this step.
Step 5: 2-Polyprenyl-6-hydroxyphenol => 2-Polyprenyl-6-methoxyphenol. 2-Polyprenyl-6-hydroxyphenol + S-Adenosyl-L-methionine <=> 2-Polyprenyl-6-methoxyphenol + S-Adenosyl-L-homocysteine (R08769, EC 2.1.1.222). Catalysed by 2-polyprenyl-6-hydroxyphenyl methylase / 3-demethylubiquinone-9 3-methyltransferase: ubiG (G6M88_16795).
Step 6: 2-Polyprenyl-6-methoxyphenol => 2-Methoxy-6-all-trans-polyprenyl-1,4-benzoquinol. 2-Polyprenyl-6-methoxyphenol + Oxygen <=> 2-Methoxy-6-all-trans-polyprenyl-1,4-benzoquinol + H2O (R12658, EC 1.14.13.-). Catalysed by 2-octaprenyl-6-methoxyphenol hydroxylase: G6M88_02265, G6M88_07055.
Step 7: 2-Methoxy-6-all-trans-polyprenyl-1,4-benzoquinol => 5-Methoxy-2-methyl-3-(all-trans-polyprenyl)benzene-1,4-diol. S-Adenosyl-L-methionine + 2-Methoxy-6-all-trans-polyprenyl-1,4-benzoquinol <=> S-Adenosyl-L-homocysteine + 5-Methoxy-2-methyl-3-(all-trans-polyprenyl)benzene-1,4-diol (R09737, EC 2.1.1.201). Catalysed by demethylmenaquinone methyltransferase / 2-methoxy-6-polyprenyl-1,4-benzoquinol methylase: ubiE (G6M88_08185).
Step 8: 5-Methoxy-2-methyl-3-(all-trans-polyprenyl)benzene-1,4-diol => 3-Demethylubiquinol. Reaction R12067. No gene is listed for this step.
Step 9: 3-Demethylubiquinol => Ubiquinol. S-Adenosyl-L-methionine + 3-Demethylubiquinol <=> S-Adenosyl-L-homocysteine + Ubiquinol (R12657, EC 2.1.1.64). Catalysed by 2-polyprenyl-6-hydroxyphenyl methylase / 3-demethylubiquinone-9 3-methyltransferase: ubiG.

## Reaction sequence 16 (genes listed for only part of it)
Step 1: D-Erythrose 4-phosphate <=> 4-Phospho-D-erythronate. Reaction R01825. No gene is listed for this step.
Step 2: 4-Phospho-D-erythronate <=> 2-Oxo-3-hydroxy-4-phosphobutanoate. Reaction R04210. No gene is listed for this step.
Step 3: 2-Oxo-3-hydroxy-4-phosphobutanoate <=> O-Phospho-4-hydroxy-L-threonine. O-Phospho-4-hydroxy-L-threonine + 2-Oxoglutarate <=> 2-Oxo-3-hydroxy-4-phosphobutanoate + L-Glutamate (R05085, EC 2.6.1.52). Catalysed by phosphoserine aminotransferase: G6M88_04850.
Step 4: O-Phospho-4-hydroxy-L-threonine => 2-Amino-3-oxo-4-phosphonooxybutyrate. O-Phospho-4-hydroxy-L-threonine + NAD+ <=> 2-Amino-3-oxo-4-phosphonooxybutyrate + NADH + H+ (R05681, EC 1.1.1.262). Catalysed by 4-hydroxythreonine-4-phosphate dehydrogenase: pdxA (G6M88_12845).
Step 5: 2-Amino-3-oxo-4-phosphonooxybutyrate => 3-Amino-2-oxopropyl phosphate. 2-Amino-3-oxo-4-phosphonooxybutyrate <=> 3-Amino-2-oxopropyl phosphate + CO2 (R07406, EC 1.1.1.262). Catalysed by 4-hydroxythreonine-4-phosphate dehydrogenase: pdxA.
Step 6: 3-Amino-2-oxopropyl phosphate => Pyridoxine phosphate. 3-Amino-2-oxopropyl phosphate + 1-Deoxy-D-xylulose 5-phosphate <=> Pyridoxine phosphate + Orthophosphate + 2 H2O (R05838, EC 2.6.99.2). Catalysed by pyridoxine 5-phosphate synthase: G6M88_02725, G6M88_23635.
Step 7: Pyridoxine phosphate => Pyridoxal phosphate. Pyridoxine phosphate + Oxygen <=> Hydrogen peroxide + Pyridoxal phosphate (R00278, EC 1.4.3.5). Catalysed by pyridoxamine 5'-phosphate oxidase: pdxH (G6M88_10935).

## Reaction sequence 17 (genes listed for only part of it)
Step 1: Sulfur-carrier protein => Adenylyl-[sulfur-carrier protein]. Reaction R07459. No gene is listed for this step.
Step 2: Adenylyl-[sulfur-carrier protein] => Thiocarboxy-[sulfur-carrier protein]. Reaction R07461. No gene is listed for this step.
Step 3: New starting compound: Glycine => Iminoglycine. Glycine + Oxygen <=> Iminoglycine + Hydrogen peroxide (R07463, EC 1.4.3.19). Catalysed by glycine oxidase: G6M88_04200, thiO (G6M88_06370).
Step 4: 1-Deoxy-D-xylulose 5-phosphate + Iminoglycine + Thiocarboxy-[sulfur-carrier protein] => 2-[(2R,5Z)-2-Carboxy-4-methylthiazol-5(2H)-ylidene]ethyl phosphate. 1-Deoxy-D-xylulose 5-phosphate + Iminoglycine + Thiocarboxy-[sulfur-carrier protein] <=> 2-[(2R,5Z)-2-Carboxy-4-methylthiazol-5(2H)-ylidene]ethyl phosphate + Sulfur-carrier protein + 2 H2O (R10247, EC 2.8.1.10). Catalysed by thiazole synthase: G6M88_06360.
Step 5: 2-[(2R,5Z)-2-Carboxy-4-methylthiazol-5(2H)-ylidene]ethyl phosphate => 2-(2-Carboxy-4-methylthiazol-5-yl)ethyl phosphate. Reaction R09977. No gene is listed for this step.
Step 6: New starting compound: Aminoimidazole ribotide => 4-Amino-2-methyl-5-(phosphooxymethyl)pyrimidine. Aminoimidazole ribotide + S-Adenosyl-L-methionine <=> 4-Amino-2-methyl-5-(phosphooxymethyl)pyrimidine + 5'-Deoxyadenosine + L-Methionine + Formate + CO (R03472, EC 4.1.99.17). Catalysed by phosphomethylpyrimidine synthase: thiC (G6M88_06375).
Step 7: 4-Amino-2-methyl-5-(phosphooxymethyl)pyrimidine => 4-Amino-5-hydroxymethyl-2-methylpyrimidine diphosphate. ATP + 4-Amino-2-methyl-5-(phosphooxymethyl)pyrimidine <=> ADP + 4-Amino-5-hydroxymethyl-2-methylpyrimidine diphosphate (R04509, EC 2.7.4.7). Catalysed by hydroxymethylpyrimidine/phosphomethylpyrimidine kinase: thiD (G6M88_20050).
Step 8: 4-Amino-5-hydroxymethyl-2-methylpyrimidine diphosphate + 2-(2-Carboxy-4-methylthiazol-5-yl)ethyl phosphate => Thiamin monophosphate. 4-Amino-5-hydroxymethyl-2-methylpyrimidine diphosphate + 2-(2-Carboxy-4-methylthiazol-5-yl)ethyl phosphate <=> Thiamin monophosphate + Diphosphate + CO2 (R10712, EC 2.5.1.3). Catalysed by thiamine-phosphate pyrophosphorylase: G6M88_05110, thiE (G6M88_20055).
Step 9: Thiamin monophosphate => Thiamin diphosphate. Reaction R00617. No gene is listed for this step.

## Reaction sequence 18 (genes listed for only part of it)
Step 1: 5-Amino-6-(1-D-ribitylamino)uracil => 5-Amino-5-(4-hydroxybenzyl)-6-(D-ribitylimino)-5,6-dihydrouracil. Reaction R12161. No gene is listed for this step.
Step 2: 5-Amino-5-(4-hydroxybenzyl)-6-(D-ribitylimino)-5,6-dihydrouracil => 7,8-Didemethyl-8-hydroxy-5-deazariboflavin. Reaction R12162. No gene is listed for this step.
Step 3: New starting compound: (2S)-2-Phospholactate => (2S)-Lactyl-2-diphospho-5'-guanosine. (2S)-2-Phospholactate + GTP <=> (2S)-Lactyl-2-diphospho-5'-guanosine + Diphosphate (R09397, EC 2.7.7.68). Catalysed by 2-phospho-L-lactate/phosphoenolpyruvate guanylyltransferase: cofC (G6M88_23515).
Step 4: (2S)-Lactyl-2-diphospho-5'-guanosine + 7,8-Didemethyl-8-hydroxy-5-deazariboflavin => Coenzyme F420-0. 7,8-Didemethyl-8-hydroxy-5-deazariboflavin + (2S)-Lactyl-2-diphospho-5'-guanosine <=> Coenzyme F420-0 + GMP (R09398, EC 2.7.8.28). Catalysed by LPPG:FO 2-phospho-L-lactate transferase: G6M88_23520.
Step 5: Coenzyme F420-0 => Coenzyme F420-1. Coenzyme F420-0 + GTP + L-Glutamate <=> Coenzyme F420-1 + GDP + Orthophosphate (R09399, EC 6.3.2.31). Catalysed by coenzyme F420-0:L-glutamate ligase / coenzyme F420-1:gamma-L-glutamate ligase: cofE (G6M88_23500).
Step 6: Coenzyme F420-1 => Coenzyme F420. Coenzyme F420-1 + GTP + L-Glutamate <=> Coenzyme F420 + GDP + Orthophosphate (R09400, EC 6.3.2.34). Catalysed by coenzyme F420-0:L-glutamate ligase / coenzyme F420-1:gamma-L-glutamate ligase: cofE.

## Reaction sequence 19 (genes listed for only part of it)
Step 1: Tetrahydrofolate => 5,10-Methylenetetrahydrofolate. 5,10-Methylenetetrahydrofolate + Glycine + H2O <=> Tetrahydrofolate + L-Serine (R00945, EC 2.1.2.1). Catalysed by glycine hydroxymethyltransferase: G6M88_02595.
Step 2: 5,10-Methylenetetrahydrofolate <=> 5,10-Methenyltetrahydrofolate. 5,10-Methylenetetrahydrofolate + NADP+ <=> 5,10-Methenyltetrahydrofolate + NADPH (R01220, EC 1.5.1.5). Catalysed by methylenetetrahydrofolate dehydrogenase (NADP+) / methenyltetrahydrofolate cyclohydrolase: folD (G6M88_10150).
Step 3: 5,10-Methenyltetrahydrofolate <=> 10-Formyltetrahydrofolate. 5,10-Methenyltetrahydrofolate + H2O <=> 10-Formyltetrahydrofolate + H+ (R01655, EC 3.5.4.9). Catalysed by methylenetetrahydrofolate dehydrogenase (NADP+) / methenyltetrahydrofolate cyclohydrolase: folD.
Step 4: 10-Formyltetrahydrofolate => Tetrahydrofolate. Reaction R00943. No gene is listed for this step.

## Further reactions
- Demethylmenaquinol => Menaquinol. Demethylmenaquinol + S-Adenosyl-L-methionine <=> Menaquinol + S-Adenosyl-L-homocysteine (R09736, EC 2.1.1.163). Catalysed by demethylmenaquinone methyltransferase / 2-methoxy-6-polyprenyl-1,4-benzoquinol methylase: ubiE.
- Coproporphyrin III => Fe-coproporphyrin III. Fe-coproporphyrin III + 2 H+ <=> Coproporphyrin III + Fe2+ (R11329, EC 4.99.1.9). Catalysed by protoporphyrin/coproporphyrin ferrochelatase: G6M88_05335.
- Nicotinate D-ribonucleotide => Deamino-NAD+. ATP + Nicotinate D-ribonucleotide <=> Diphosphate + Deamino-NAD+ (R03005, EC 2.7.7.18). Catalysed by nicotinate-nucleotide adenylyltransferase: G6M88_06810.
- Deamino-NAD+ => NAD+. ATP + Deamino-NAD+ + Ammonia <=> AMP + Diphosphate + NAD+ (R00189, EC 6.3.1.5). Catalysed by NAD+ synthase: G6M88_01020.
- Glycine => 5-Aminolevulinate. Succinyl-CoA + Glycine <=> 5-Aminolevulinate + CoA + CO2 (R00830, EC 2.3.1.37). Catalysed by 5-aminolevulinate synthase: hemA (G6M88_06505).
- Sirohydrochlorin => Siroheme. Siroheme + 2 H+ <=> Fe2+ + Sirohydrochlorin (R02864, EC 4.99.1.4). Catalysed by uroporphyrin-III C-methyltransferase / precorrin-2 dehydrogenase / sirohydrochlorin ferrochelatase: cobA.
- D-Glucose 1-phosphate => UDP-glucose. UTP + D-Glucose 1-phosphate <=> Diphosphate + UDP-glucose (R00289, EC 2.7.7.9). Catalysed by UTP--glucose-1-phosphate uridylyltransferase: galU (G6M88_05165), G6M88_19840.
- UDP-glucose => UDP-glucuronate. UDP-glucose + H2O + 2 NAD+ <=> UDP-glucuronate + 2 NADH + 2 H+ (R00286, EC 1.1.1.22). Catalysed by UDPglucose 6-dehydrogenase: G6M88_06145.
- L-Gulonate => L-Gulono-1,4-lactone. L-Gulono-1,4-lactone + H2O <=> L-Gulonate (R02933, EC 3.1.1.17). Catalysed by gluconolactonase: G6M88_17045.
- 2-Dehydropantoate => (R)-Pantoate. (R)-Pantoate + NADP+ <=> 2-Dehydropantoate + NADPH + H+ (R02472, EC 1.1.1.169). Catalysed by 2-dehydropantoate 2-reductase: G6M88_18480.
- Thiamin monophosphate => Thiamine. Thiamin monophosphate + H2O <=> Thiamine + Orthophosphate (R02135, EC 3.1.3.1). Catalysed by alkaline phosphatase: G6M88_07975.
- Thiamine => Thiamin diphosphate. ATP + Thiamine <=> AMP + Thiamin diphosphate (R00619, EC 2.7.6.2). Catalysed by thiamine pyrophosphokinase: G6M88_06915.
- L-Valine <=> 3-Methyl-2-oxobutanoic acid. L-Valine + 2-Oxoglutarate <=> 3-Methyl-2-oxobutanoic acid + L-Glutamate (R01214, EC 2.6.1.42). Catalysed by branched-chain amino acid aminotransferase: G6M88_11515.
- 3-Aminopropanal => beta-Alanine. 3-Aminopropanal + NAD+ + H2O <=> beta-Alanine + NADH + H+ (R00904, EC 1.2.1.3). Catalysed by aldehyde dehydrogenase (NAD+): G6M88_21665.
- Chorismate => 4-Amino-4-deoxychorismate. Chorismate + L-Glutamine <=> 4-Amino-4-deoxychorismate + L-Glutamate (R01716, EC 2.6.1.85). Catalysed by para-aminobenzoate synthetase component I: G6M88_00160.
- 4-Amino-4-deoxychorismate => 4-Aminobenzoate. 4-Amino-4-deoxychorismate <=> 4-Aminobenzoate + Pyruvate (R05553, EC 4.1.3.38). Catalysed by 4-amino-4-deoxychorismate lyase: G6M88_05310.
- Phylloquinone => Phylloquinol. Phylloquinone + NADH + H+ <=> Phylloquinol + NAD+ (R03816, EC 1.6.5.2). Catalysed by NAD(P)H dehydrogenase (quinone): G6M88_22370; NAD(P)H dehydrogenase (quinone): G6M88_02715.
- Heme => Heme O. Heme + H2O + trans,trans-Farnesyl diphosphate <=> Heme O + Diphosphate (R07411, EC 2.5.1.141). Catalysed by heme o synthase: G6M88_10980.
- Heme O => Heme A. Heme O + H2O + 2 Acceptor <=> Heme A + 2 Reduced acceptor (R07412, EC 1.17.99.9). Catalysed by heme a synthase: G6M88_13695.
- GTP => 7,8-Dihydroneopterin 3'-triphosphate. GTP + H2O <=> 7,8-Dihydroneopterin 3'-triphosphate + Formate (R00424, EC 3.5.4.16). Catalysed by GTP cyclohydrolase IA: folE.
- 7,8-Dihydroneopterin 3'-triphosphate => 6-Pyruvoyltetrahydropterin. 7,8-Dihydroneopterin 3'-triphosphate <=> 6-Pyruvoyltetrahydropterin + Triphosphate (R04286, EC 4.2.3.12). Catalysed by 6-pyruvoyltetrahydropterin/6-carboxytetrahydropterin synthase: queD (G6M88_19175).
- 4-Methyl-5-(2-phosphooxyethyl)thiazole + 4-Amino-5-hydroxymethyl-2-methylpyrimidine diphosphate => Thiamin monophosphate. 4-Amino-5-hydroxymethyl-2-methylpyrimidine diphosphate + 4-Methyl-5-(2-phosphooxyethyl)thiazole <=> Diphosphate + Thiamin monophosphate (R03223, EC 2.5.1.3). Catalysed by thiamine-phosphate pyrophosphorylase: G6M88_05110, thiE.
- Menaquinone => Menaquinol. Menaquinone + H+ + NADH <=> Menaquinol + NAD+ (R02964, EC 1.6.5.2). Catalysed by NAD(P)H dehydrogenase (quinone): G6M88_22370; NAD(P)H dehydrogenase (quinone): G6M88_02715.
- NAD+ => NADP+. ATP + NAD+ <=> ADP + NADP+ (R00104, EC 2.7.1.23). Catalysed by NAD+ kinase: G6M88_01075.
- Dihydrofolate <=> Folate. Dihydrofolate + NAD+ <=> Folate + NADH + H+ (R02235, EC 1.5.1.3). Catalysed by dihydrofolate reductase: G6M88_02810.
- Folate => Tetrahydrofolate. Tetrahydrofolate + 2 NAD+ <=> Folate + 2 NADH + 2 H+ (R00937, EC 1.5.1.3). Catalysed by dihydrofolate reductase: G6M88_02810.
- Tetrahydrofolate <=> THF-L-glutamate. ATP + Tetrahydrofolate + L-Glutamate <=> ADP + Orthophosphate + THF-L-glutamate (R00942, EC 6.3.2.17). Catalysed by dihydrofolate synthase / folylpolyglutamate synthase: G6M88_07640.
- Folate => Tetrahydrofolate. Tetrahydrofolate + 2 NADP+ <=> Folate + 2 NADPH + 2 H+ (R00940, EC 1.5.1.3). Catalysed by dihydrofolate reductase: G6M88_02810.
- Dihydrofolate <=> Folate. Dihydrofolate + NADP+ <=> Folate + NADPH + H+ (R02236, EC 1.5.1.3). Catalysed by dihydrofolate reductase: G6M88_02810.
- UDP-glucuronate <=> UDP-D-galacturonate (R01385, EC 5.1.3.6). Catalysed by UDP-glucuronate 4-epimerase: G6M88_06150.
- 4-Amino-5-hydroxymethyl-2-methylpyrimidine => 4-Amino-2-methyl-5-(phosphooxymethyl)pyrimidine. ATP + 4-Amino-5-hydroxymethyl-2-methylpyrimidine <=> ADP + 4-Amino-2-methyl-5-(phosphooxymethyl)pyrimidine (R03471, EC 2.7.1.49). Catalysed by hydroxymethylpyrimidine/phosphomethylpyrimidine kinase: thiD.
- 5-(2-Hydroxyethyl)-4-methylthiazole => 4-Methyl-5-(2-phosphooxyethyl)thiazole. ATP + 5-(2-Hydroxyethyl)-4-methylthiazole <=> ADP + 4-Methyl-5-(2-phosphooxyethyl)thiazole (R04448, EC 2.7.1.50). Catalysed by hydroxyethylthiazole kinase: G6M88_20060.
- Enzyme N6-(dihydrolipoyl)lysine <=> Enzyme N6-(lipoyl)lysine. Enzyme N6-(dihydrolipoyl)lysine + NAD+ <=> Enzyme N6-(lipoyl)lysine + NADH + H+ (R07618, EC 1.8.1.4). Catalysed by dihydrolipoyl dehydrogenase: lpdA (G6M88_00920), G6M88_06610.
- Pyridoxal <=> Pyridoxal phosphate. ATP + Pyridoxal <=> ADP + Pyridoxal phosphate (R00174, EC 2.7.1.35). Catalysed by pyridoxine kinase: pdxY (G6M88_19550).
- L-Methionine => S-Adenosyl-L-methionine. Orthophosphate + Diphosphate + S-Adenosyl-L-methionine <=> ATP + L-Methionine + H2O (R00177, EC 2.5.1.6). Catalysed by S-adenosylmethionine synthetase: G6M88_08410.
- Nicotinamide => Nicotinate. Nicotinamide + H2O <=> Nicotinate + Ammonia (R01268, EC 3.5.1.19). Catalysed by nicotinamidase/pyrazinamidase: pncA (G6M88_02890).
- Nicotinate => Nicotinate D-ribonucleotide. Nicotinate D-ribonucleotide + Diphosphate + ADP + Orthophosphate <=> Nicotinate + 5-Phospho-alpha-D-ribose 1-diphosphate + ATP + H2O + H+ (R01724, EC 6.3.4.21). Catalysed by nicotinate phosphoribosyltransferase: pncB (G6M88_08765).
- Cob(I)alamin => Cobamide coenzyme. ATP + Cob(I)alamin <=> Triphosphate + Cobamide coenzyme (R01492, EC 2.5.1.17). Catalysed by cob(I)alamin adenosyltransferase: G6M88_18090; cob(I)alamin adenosyltransferase: cobO.
- Pyridoxine <=> Pyridoxine phosphate. ATP + Pyridoxine <=> ADP + Pyridoxine phosphate (R01909, EC 2.7.1.35). Catalysed by pyridoxine kinase: pdxY.
- L-Cysteine => [Enzyme]-S-sulfanylcysteine. [Enzyme]-cysteine + L-Cysteine <=> [Enzyme]-S-sulfanylcysteine + L-Alanine (R07460, EC 2.8.1.7). Catalysed by cysteine desulfurase: G6M88_02395.
- Reduced FMN => Dimethylbenzimidazole. Reduced FMN + Oxygen <=> Dimethylbenzimidazole + D-Erythrose 4-phosphate + H2O (R09083, EC 1.13.11.79). Catalysed by 5,6-dimethylbenzimidazole synthase: bluB (G6M88_01215).
- 7,8-Dihydrobiopterin => Tetrahydrobiopterin. Tetrahydrobiopterin + NADP+ <=> 7,8-Dihydrobiopterin + NADPH + H+ (R11765, EC 1.5.1.3). Catalysed by dihydrofolate reductase: G6M88_02810.
- THF-polyglutamate <=> THF-polyglutamate. ATP + THF-polyglutamate(n) + L-Glutamate <=> ADP + Orthophosphate + THF-polyglutamate(n+1) (R04241, EC 6.3.2.17). Catalysed by dihydrofolate synthase / folylpolyglutamate synthase: G6M88_07640.

This pathway is Biosynthesis of cofactors - Agrobacterium rubi.
KEGG pathway arui01240

## Modules complete in this genome
- Tetrahydrofolate biosynthesis, GTP => THF (M00126)
- Adenine ribonucleotide biosynthesis, IMP => ADP,ATP (M00049)
- De novo pyrimidine biosynthesis, glutamine (+ PRPP) => UMP (M00051)
- Pyrimidine ribonucleotide biosynthesis, UMP => UDP/UTP,CDP/CTP (M00052)
- Glutathione biosynthesis, glutamate => glutathione (M00118)
- Coenzyme A biosynthesis, pantothenate => CoA (M00120)
- Lipoic acid biosynthesis, plants and bacteria, octanoyl-ACP => dihydrolipoyl-E2/H (M00881)
- Molybdenum cofactor biosynthesis, GTP => molybdenum cofactor (M00880)
